One subsystem of The Consensus Genome-Scale Metabolic Model of Yeast (hongzhonglu/Unified_Yeast_GEMs_Database), a genome-scale metabolic model of Saccharomyces cerevisiae S288C: 28 reactions and 29 genes.

- 3-aminopropanal + H2O + NAD -> beta-alanine + 2 H+ + NADH in the cytoplasm. aldehyde dehydrogenase (3-aminopropanal, NAD) (EC 1.2.1.3), encoded by HFD1 or ALD2 or Schizosaccharomyces_pombe@Seq_1059.
- ATP + beta-alanine + L-histidine -> ADP + H+ + phosphate + carnosine in the cytoplasm. L-histidine:beta-alanine ligase (ADP-forming) (EC 6.3.2.11), encoded by Neurospora_crassa@Seq_1092.
- H2O + carnosine <-> beta-alanine + L-histidine in the cytoplasm. Nalpha-(beta-alanyl)-L-histidine hydrolase (EC 3.4.13.18, 3.4.13.20, 3.4.13.3), encoded by Botrytis_cinerea@Seq_7123.
- L-histidine + 3 S-adenosyl-L-methionine -> 3 H+ + 3 S-adenosyl-L-homocysteine + hercynine in the cytoplasm. S-adenosyl-L-methionine:L-histidine Nalpha-methyltransferase (EC 2.1.1.44), encoded by Fusarium_graminearum@Seq_880 or Aspergillus_nidulans@Seq_254 or yHMPu5000026142_Citeromyces_matritensis@Seq_6104 or yHMPu5000034655_Botryozyma_nematodophila@Seq_2554 or Lipomyces_starkeyi@Seq_7426 or Fusarium_graminearum@Seq_1254 or Aspergillus_nidulans@Seq_3484.
- L-cysteine + oxygen + hercynine -> H2O + S-(hercyn-2-yl)-L-cysteine S-oxide in the cytoplasm. "hercynine,L-cysteine:oxygen [S-(hercyn-2-yl)-L-cysteine S-oxide-forming]" (EC 1.14.99.51), encoded by Fusarium_graminearum@Seq_880 or Aspergillus_nidulans@Seq_254 or yHMPu5000026142_Citeromyces_matritensis@Seq_6104 or yHMPu5000034655_Botryozyma_nematodophila@Seq_2554 or Lipomyces_starkeyi@Seq_7426 or Fusarium_graminearum@Seq_1254 or Aspergillus_nidulans@Seq_3484.
- H+ + L-histidine -> CO2 + histamine in the cytoplasm. L-histidine carboxy-lyase (histamine-forming) (EC 4.1.1.22, 4.1.1.28), encoded by Fusarium_graminearum@Seq_13318 or Lipomyces_starkeyi@Seq_3777 or Fusarium_graminearum@Seq_7817.
- H2O + oxygen + histamine -> ammonium + hydrogen peroxide + Imidazole-4-acetaldehyde in the cytoplasm. 1H-Imidazole-4-ethanamine:oxygen oxidoreductase (deaminating) (copper-containing) (EC 1.4.3.22, 1.4.3.6), encoded by Stagonospora_nodorum@Seq_7372 or yHMPu5000035703_Cyberlindnera_americana@Seq_3465.
- acetaldehyde + H2O + NADP(+) -> acetate + 2 H+ + NADPH in the cytoplasm. aldehyde dehydrogenase (acetaldehyde, NADP) (EC 1.2.1.4), encoded by ALD5.
- acetaldehyde + H2O + NAD -> acetate + 2 H+ + NADH in the mitochondrion. aldehyde dehydrogenase (acetylaldehyde, NAD) (EC 1.2.1.5), encoded by ALD5.
- acetaldehyde + H2O + NADP(+) -> acetate + 2 H+ + NADPH in the mitochondrion. aldehyde dehydrogenase (acetylaldehyde, NADP) (EC 1.2.1.5), encoded by ALD5.
- H2O + indol-3-ylacetaldehyde + NAD -> 2 H+ + indole-3-acetate + NADH in the mitochondrion. aldehyde dehydrogenase (indole-3-acetaldehyde, NAD) (EC 1.2.1.5), encoded by ALD5.
- H2O + indol-3-ylacetaldehyde + NADP(+) -> 2 H+ + indole-3-acetate + NADPH in the cytoplasm. aldehyde dehydrogenase (indole-3-acetaldehyde, NADP) (EC 1.2.1.4), encoded by ALD5.
- H2O + indol-3-ylacetaldehyde + NADP(+) -> 2 H+ + indole-3-acetate + NADPH in the mitochondrion. aldehyde dehydrogenase (indole-3-acetaldehyde, NADP) (EC 1.2.1.5), encoded by ALD5.
- H2O + NAD + phenylacetaldehyde -> 2 H+ + NADH + phenylacetic acid in the cytoplasm. aldehyde dehydrogenase (phenylacetaldehyde, NAD) (EC 1.2.1.3), encoded by ALD2 or yHMPu5000035268_Wickerhamomyces_hampshirensis@Seq_4803 or Stagonospora_nodorum@Seq_5750 or yHMPu5000034952_Citeromyces_siamensis@Seq_7735.
- 4-aminobutanal + H2O + NAD -> gamma-aminobutyrate + 2 H+ + NADH in the mitochondrion. Aminobutyraldehyde dehydrogenase (EC 1.2.1.5), encoded by ALD5.
- ATP + PRPP -> 5-phosphoribosyl-ATP + diphosphate in the cytoplasm. ATP phosphoribosyltransferase (EC 2.4.2.17), encoded by HIS1.
- 5-phosphoribosyl-ATP + H2O -> 1-(5-phosphoribosyl)-5'-AMP + diphosphate + H+ in the cytoplasm. phosphoribosyl-ATP pyrophosphatase (EC 1.1.1.23, 3.5.4.19, 3.6.1.31), encoded by HIS4.
- 1-(5-phosphoribosyl)-5'-AMP + H2O -> 1-(5-phospho-D-ribosyl)-5-[(5-phospho-D-ribosylamino)methylideneamino]imidazole-4-carboxamide in the cytoplasm. phosphoribosyl-AMP cyclohydrolase (EC 1.1.1.23, 3.5.4.19, 3.6.1.31), encoded by HIS4.
- 1-(5-phospho-D-ribosyl)-5-[(5-phospho-D-ribosylamino)methylideneamino]imidazole-4-carboxamide -> 5-[(5-phospho-1-deoxy-D-ribulos-1-ylamino)methylideneamino]-1-(5-phospho-D-ribosyl)imidazole-4-carboxamide in the cytoplasm. 1-(5-phosphoribosyl)-5-[(5-phosphoribosylamino)methylideneamino)imidazole-4-carboxamide isomerase (EC 5.3.1.16), encoded by HIS6.
- 5-[(5-phospho-1-deoxy-D-ribulos-1-ylamino)methylideneamino]-1-(5-phospho-D-ribosyl)imidazole-4-carboxamide + L-glutamine -> AICAR + D-erythro-1-(imidazol-4-yl)glycerol 3-phosphate + H+ + L-glutamate in the cytoplasm. Imidazole-glycerol-3-phosphate synthase (EC 2.4.2.-, 4.1.3.-), encoded by HIS7.
- D-erythro-1-(imidazol-4-yl)glycerol 3-phosphate -> 3-(imidazol-4-yl)-2-oxopropyl dihydrogen phosphate + H2O in the cytoplasm. imidazoleglycerol-phosphate dehydratase (EC 4.2.1.19), encoded by HIS3.
- 3-(imidazol-4-yl)-2-oxopropyl dihydrogen phosphate + L-glutamate -> 2-oxoglutarate + L-histidinol phosphate in the cytoplasm. histidinol-phosphate transaminase (EC 2.6.1.9), encoded by HIS5.
- H2O + L-histidinol phosphate -> L-histidinol + phosphate in the cytoplasm. histidinol-phosphatase (EC 3.1.3.15), encoded by HIS2.
- H2O + L-histidinol + 2 NAD -> 3 H+ + L-histidine + 2 NADH in the cytoplasm. histidinol dehydrogenase (EC 1.1.1.23, 3.5.4.19, 3.6.1.31), encoded by HIS4.
- acetaldehyde + H2O + NAD -> acetate + H+ + NADH in the cytoplasm. acetaldehyde dehydrogenase (EC 1.2.1.3), encoded by HFD1 or ALD2 or ALD5.
- raffinose -> D-fructose + melibiose in the extracellular. raffinose invertase (EC 5.3.1.16), encoded by HIS6.
- H2O + anserine -> beta-alanine + N(pros)-methyl-L-histidine in the cytoplasm. beta-alanyl-N(pi)-methyl-L-histidine hydrolase;anserine hydrolase (EC 3.4.13.20, 3.4.13.5), encoded by yHAB159_Kazachstania_solicola@Seq_3558.
- ADP + H+ + phosphate + anserine -> ATP + beta-alanine + N(pros)-methyl-L-histidine in the cytoplasm. N(pi)-methyl-L-histidine:beta-alanine ligase (ADP-forming) (EC 6.3.2.11), encoded by Neurospora_crassa@Seq_1092.

Genes: HIS6, HFD1, ALD2, Schizosaccharomyces_pombe@Seq_1059, ALD5, yHMPu5000035268_Wickerhamomyces_hampshirensis@Seq_4803, Stagonospora_nodorum@Seq_5750, yHMPu5000034952_Citeromyces_siamensis@Seq_7735, HIS1, HIS4, HIS2, HIS5, HIS7, HIS3, Fusarium_graminearum@Seq_880, Aspergillus_nidulans@Seq_254, yHMPu5000026142_Citeromyces_matritensis@Seq_6104, yHMPu5000034655_Botryozyma_nematodophila@Seq_2554, Lipomyces_starkeyi@Seq_7426, Fusarium_graminearum@Seq_1254, Aspergillus_nidulans@Seq_3484, Fusarium_graminearum@Seq_13318, Lipomyces_starkeyi@Seq_3777, Fusarium_graminearum@Seq_7817, Neurospora_crassa@Seq_1092, Stagonospora_nodorum@Seq_7372, yHMPu5000035703_Cyberlindnera_americana@Seq_3465, yHAB159_Kazachstania_solicola@Seq_3558, Botrytis_cinerea@Seq_7123

Subsystem: Histidine metabolism